Cardiolipin Biosynthesis CL(22:6(4Z,7Z,10Z,13Z,16Z,19Z)/18:2(9Z,12Z)/18:2(9Z,12Z)/18:1(11Z)) (SMP0095673, PW096694)

Organism: Rattus norvegicus
Category: Metabolic

Reactions
1. NADH + Dihydroxyacetone phosphate + Hydrogen Ion => NAD + Glycerol 3-phosphate; catalysed by Glycerol-3-phosphate dehydrogenase [NAD(+)], cytoplasmic (Gpd1l)
2. Docosahexaenoyl-CoA + Glycerol 3-phosphate => Coenzyme A + LPA(22:6(4Z,7Z,10Z,13Z,16Z,19Z)/0:0); catalysed by Glycerol-3-phosphate acyltransferase 2, mitochondrial (Gpat2)
3. Linoleoyl-CoA + LPA(22:6(4Z,7Z,10Z,13Z,16Z,19Z)/0:0) => Coenzyme A + PA(22:6(4Z,7Z,10Z,13Z,16Z,19Z)/18:2(9Z,12Z)); catalysed by 1-acylglycerol-3-phosphate O-acyltransferase 1
4. Transport: PA(22:6(4Z,7Z,10Z,13Z,16Z,19Z)/18:2(9Z,12Z)) [Mitochondrial Outer Membrane] => PA(22:6(4Z,7Z,10Z,13Z,16Z,19Z)/18:2(9Z,12Z)) [Mitochondrial Inner Membrane]
5. Cytidine triphosphate + PA(22:6(4Z,7Z,10Z,13Z,16Z,19Z)/18:2(9Z,12Z)) => CDP-DG(22:6(4Z,7Z,10Z,13Z,16Z,19Z)/18:2(9Z,12Z)) + Pyrophosphate; catalysed by Phosphatidate cytidylyltransferase (Cds2); EC 2.7.7.41
6. CDP-DG(22:6(4Z,7Z,10Z,13Z,16Z,19Z)/18:2(9Z,12Z)) + Glycerol 3-phosphate => Cytidine monophosphate + PGP(22:6(4Z,7Z,10Z,13Z,16Z,19Z)/18:2(9Z,12Z)); catalysed by CDP-diacylglycerol--glycerol-3-phosphate 3-phosphatidyltransferase (Pgs1); EC 2.7.8.5
7. Water + PGP(22:6(4Z,7Z,10Z,13Z,16Z,19Z)/18:2(9Z,12Z)) => Phosphate + PG(22:6(4Z,7Z,10Z,13Z,16Z,19Z)/18:2(9Z,12Z)); catalysed by Phosphatidylglycerophosphatase and protein-tyrosine phosphatase 1 (Ptpmt1)
8. CDP-DG(18:2(9Z,12Z)/18:1(11Z)) + PG(22:6(4Z,7Z,10Z,13Z,16Z,19Z)/18:2(9Z,12Z)) => Cytidine monophosphate + CL(22:6(4Z,7Z,10Z,13Z,16Z,19Z)/18:2(9Z,12Z)/18:2(9Z,12Z)/18:1(11Z)); catalysed by Cardiolipin synthase (CMP-forming) (Crls1)

Linked pathways
Glycolysis via Dihydroxyacetone phosphate

Proteins
Phosphatidate cytidylyltransferase (Cds2, G3V8W2); Phosphatidylglycerophosphatase and protein-tyrosine phosphatase 1 (Ptpmt1, G3V7B6); CDP-diacylglycerol--glycerol-3-phosphate 3-phosphatidyltransferase (Pgs1, D4A5W8); Cardiolipin synthase (CMP-forming) (Crls1, Q5U2V5); Glycerol-3-phosphate dehydrogenase [NAD(+)] (Gpd1l, D3ZAP9); Glycerol-3-phosphate acyltransferase 2, mitochondrial (Gpat2, D3ZI76); 1-acylglycerol-3-phosphate O-acyltransferase 1

Metabolites
CDP-DG(18:2(9Z,12Z)/18:1(11Z)); CDP-DG(22:6(4Z,7Z,10Z,13Z,16Z,19Z)/18:2(9Z,12Z)); CL(22:6(4Z,7Z,10Z,13Z,16Z,19Z)/18:2(9Z,12Z)/18:2(9Z,12Z)/18:1(11Z)); Coenzyme A; Cytidine monophosphate; Cytidine triphosphate; Dihydroxyacetone phosphate; Docosahexaenoyl-CoA; Glycerol 3-phosphate; Hydrogen Ion; LPA(22:6(4Z,7Z,10Z,13Z,16Z,19Z)/0:0); Linoleoyl-CoA; NAD; NADH; PA(22:6(4Z,7Z,10Z,13Z,16Z,19Z)/18:2(9Z,12Z)); PG(22:6(4Z,7Z,10Z,13Z,16Z,19Z)/18:2(9Z,12Z)); PGP(22:6(4Z,7Z,10Z,13Z,16Z,19Z)/18:2(9Z,12Z)); Phosphate; Pyrophosphate; Water

Description
Cardiolipin (CL) is an important component of the inner mitochondrial membrane where it constitutes about 20% of the total lipid composition. It is essential for the optimal function of numerous enzymes that are involved in mitochondrial energy metabolism (Wikipedia). Cardiolipin biosynthesis occurs mainly in the mitochondria, but there also exists an alternative synthesis route for CDP-diacylglycerol that takes place in the endoplasmic reticulum. This second route may supplement this pathway. All membrane-localized enzymes are coloured dark green in the image. First, dihydroxyacetone phosphate (or glycerone phosphate) from glycolysis is used by the cytosolic enzyme glycerol-3-phosphate dehydrogenase [NAD(+)] to synthesize sn-glycerol 3-phosphate. Second, the mitochondrial outer membrane enzyme glycerol-3-phosphate acyltransferase esterifies an acyl-group to the sn-1 position of sn-glycerol 3-phosphate to form 1-acyl-sn-glycerol 3-phosphate (lysophosphatidic acid or LPA). Third, the enzyme 1-acyl-sn-glycerol-3-phosphate acyltransferase converts LPA into phosphatidic acid (PA or 1,2-diacyl-sn-glycerol 3-phosphate) by esterifying an acyl-group to the sn-2 position of the glycerol backbone. PA is then transferred to the inner mitochondrial membrane to continue cardiolipin synthesis. Fourth, magnesium-dependent phosphatidate cytidylyltransferase catalyzes the conversion of PA into CDP-diacylglycerol. Fifth, CDP-diacylglycerol--glycerol-3-phosphate 3-phosphatidyltransferase synthesizes phosphatidylglycerophosphate (PGP). Sixth, phosphatidylglycerophosphatase and protein-tyrosine phosphatase dephosphorylates PGP to form phosphatidylglycerol (PG). Last, cardiolipin synthase catalyzes the synthesis of cardiolipin by transferring a phosphatidyl group from a second CDP-diacylglycerol to PG. It requires a divalent metal cation cofactor.